Primary bile acid biosynthesis in Lacticaseibacillus rhamnosus
Subsystem of Lactobacillus rhamnosus strain ASCC 1521 (Tjmoutinho/Lactobacillus), a genome-scale metabolic model of Lacticaseibacillus rhamnosus. It holds 6 reactions and 2 genes.
The model file names no subsystems; reactions are grouped by the subsystem or pathway that their identifiers have in BiGG, VMH, KEGG or MetaCyc, so a group may be only a fragment of its pathway.

reaction | equation | compartment | EC | gene rule | PMID
chenodeoxycholoyltaurine amidohydrolase | H2O + Taurochenodeoxycholate ⇌ Taurine + Chenodiol | cytosol | 3.5.1.24, 3.5.1.74 | 47715_._211_._peg_._2779 | -
Taurocholate amidohydrolase | H2O + Taurocholate ⇌ Taurine + Cholate | cytosol | 3.5.1.24 | 47715_._211_._peg_._2779 | -
Glycocholate amidohydrolase | H2O + Glycocholate ⇌ Glycine + Cholate | cytosol | 3.5.1.24 | 47715_._211_._peg_._2779 | -
Glycochenodeoxycholate amidohydrolase | H2O + Glycochenodeoxycholate ⇌ Glycine + Chenodiol | cytosol | 3.5.1.24 | 47715_._211_._peg_._2779 | -
3alpha,7alpha,12alpha-trihydroxy-5beta-cholanoyl-CoA:propanoyl-CoA C-acyltransferase | Propionyl-CoA + Choloyl-CoA ⇌ CoA + 3alpha,7alpha,12alpha-Trihydroxy-5beta-24-oxocholestanoyl-CoA | cytosol | 2.3.1.176 | 47715_._211_._peg_._2179 | -
Propanoyl-CoA:acetyl-CoA C-acyltransferase | Propionyl-CoA + Chenodeoxycholoyl-CoA ⇌ CoA + 3alpha,7alpha-Dihydroxy-5beta-24-oxocholestanoyl-CoA | cytosol | 2.3.1.176 | 47715_._211_._peg_._2179 | -